A KEGG organism pathway
Organism: Lactobacillus helveticus H10 (Prokaryotes > Bacteria > Bacilli > Lactobacillus)
Projected from a reference pathway through KEGG orthologs, so not all of it need apply to this organism.

## Reactions
- Riboflavin => FMN. ATP + Riboflavin <=> ADP + FMN (R00549, EC 2.7.1.26). Catalysed by riboflavin kinase / FMN adenylyltransferase: LBHH_0819.
- FMN => FAD. ATP + FMN <=> Diphosphate + FAD (R00161, EC 2.7.7.2). Catalysed by riboflavin kinase / FMN adenylyltransferase: LBHH_0819.
- FMN => Reduced FMN. Reduced FMN + NAD+ <=> FMN + NADH + H+ (R05705, EC 1.5.1.36). Catalysed by flavin reductase (NADH) subunit 1: LBHH_1807, LBHH_1851; flavin reductase (NADH) subunit 2: LBHH_1806, LBHH_1850.
- FMN => Reduced FMN. Reduced FMN + NADP+ <=> FMN + NADPH + H+ (R05706, EC 1.5.1.38). Catalysed by FMN reductase (NADPH): LBHH_0939.
- Riboflavin => Reduced riboflavin. Reduced riboflavin + NAD+ <=> Riboflavin + NADH + H+ (R09750, EC 1.5.1.36). Catalysed by flavin reductase (NADH) subunit 1: LBHH_1807, LBHH_1851; flavin reductase (NADH) subunit 2: LBHH_1806, LBHH_1850.
- FAD => FADH2. FADH2 + NAD+ <=> FAD + NADH + H+ (R09748, EC 1.5.1.36). Catalysed by flavin reductase (NADH) subunit 1: LBHH_1807, LBHH_1851; flavin reductase (NADH) subunit 2: LBHH_1806, LBHH_1850.
- Dimethylallyl diphosphate => Dimethylallyl phosphate. Dimethylallyl diphosphate + H2O <=> Dimethylallyl phosphate + Orthophosphate (R12896, EC 3.6.1.-). Catalysed by ADP-ribose diphosphatase: LBHH_1287.

The pathway described above: Riboflavin metabolism - Lactobacillus helveticus H10
KEGG pathway lhl00740
Class: Metabolism > Metabolism of cofactors and vitamins
